Organism: Escherichia coli O157:H7 str. Sakai
Category: Metabolite Pathway / Metabolic
Propagated by homology from SMP0001907

Description
PreQ0 or 7-cyano-7-carbaguanine is biosynthesized by degrading GTP. GTP first interacts with water through a GTP cyclohydrolase resulting in the release of a formate, a hydrogen ion and a 7,8-dihydroneopterin 3'-triphosphate. The latter compound then interacts with water through a 6-carboxy-5,6,7,8-tetrahydropterin synthase resulting in a acetaldehyde, triphosphate, 2 hydrogen ion and 6-carboxy-5,6,7,8-tetrahydropterin. The latter compound then reacts spontaneously with a hydrogen ion resulting in the release of a ammonium molecule and a 7-carboxy-7-deazaguanine. This compound then interacts with ATP and ammonium through 7-cyano-7-deazaguanine synthase resulting in the release of water, phosphate, ADP, hydrogen ion and a 7-cyano-7-carbaguanine. The degradation of 7-cyano-7-deazaguanine can lead to produce a preQ1 or a queuine by reacting with 3 hydrogen ions and 2 NADPH through a 7-cyano-7-deazaguanine reductase. PreQ1 then interacts with a guanine 34 in tRNA through a tRNA-guanine transglycosylase resulting in a release of a guanine and a 7-aminomethyl-7-deazaguanosine 34 in tRNA. This nucleic acid then interacts with SAM through a S-adenosylmethionine tRNA ribosyltransferase-isomerase resulting in a release of a hydrogen ion, L-methionine, adenine and an epoxyqueuosine

References
PMID 1665332, PMID 8304099, PMID 9278503, PMID 19231875, PMID 16738553, PMID 16199558, PMID 15767583, PMID 1706703, PMID 8323579

Pathway: PreQ0 Metabolism (SMP0473561, PW494480)